EMBL GEMs Gemmatimonas aurantiaca T 27: Folate Metabolism
Organism: Gemmatimonas aurantiaca T 27
11 reactions and 8 genes.
The model file names no subsystems; reactions are grouped by the subsystem or pathway that their identifiers have in BiGG, VMH, KEGG or MetaCyc, so a group may be only a fragment of its pathway.

1. Formimidoyltransferase cyclodeaminase reversible (FTCD), EC 4.3.1.4
   2 H+ + 5forthf c -> 5,10-Methenyltetrahydrofolate + Ammonium  (cytosol)

2. Methenyltetrahydrofolate cyclohydrolase (MTHFC), EC 3.5.4.9
   H2O + 5,10-Methenyltetrahydrofolate <-> 10-Formyltetrahydrofolate + H+  (cytosol)
   Genes: WP_012683359.1 or WP_015895551.1

3. Methylenetetrahydrofolate dehydrogenase (NADP) (MTHFD), EC 1.5.1.5
   5,10-Methylenetetrahydrofolate + NADP+ <-> 5,10-Methenyltetrahydrofolate + NADPH  (cytosol)
   Genes: WP_012683359.1

4. Tetrahydrofolate aminomethyltransferase (THFAT), EC 2.1.2.10
   H2O + 5,10-Methenyltetrahydrofolate -> 5-Formyltetrahydrofolate + H+  (cytosol)
   Genes: WP_012682784.1

5. 5-Formyltetrahydrofolate (GLUFT), EC 2.1.2.5
   5-Formyltetrahydrofolate + L-Glutamate + H+ -> 5,6,7,8-Tetrahydrofolate + N-Formyl-L-glutamate  (cytosol)
   Genes: WP_012682388.1

6. Formate-tetrahydrofolate ligase (FTHFLi), EC 6.3.4.3
   ATP + Formate + 5,6,7,8-Tetrahydrofolate -> 10-Formyltetrahydrofolate + ADP + Phosphate  (cytosol)
   Genes: WP_015895551.1

7. Formimidoyltransferase cyclodeaminase (GLUFORT), EC 4.3.1.4
   L-Glutamate + 5forthf c <-> H+ + 5,6,7,8-Tetrahydrofolate + N-Formimidoyl-L-glutamate  (cytosol)
   Genes: WP_012682388.1

8. Glycine Cleavage System (GLYCL), EC 2.1.2.10
   Glycine + NAD+ + 5,6,7,8-Tetrahydrofolate -> CO2 + 5,10-Methylenetetrahydrofolate + NADH + Ammonium  (cytosol)
   Genes: WP_012682253.1

9. Methylenetetrahydrofolate dehydrogenase  NAD (MTHFD2i), EC 1.5.1.15
   5,10-Methylenetetrahydrofolate + NAD+ -> 5,10-Methenyltetrahydrofolate + NADH  (cytosol)
   Genes: WP_083765367.1

10. 5 10 methylenetetrahydrofolatereductase  NADPH (MTHFR3), EC 1.5.1.20
   2 H+ + 5,10-Methylenetetrahydrofolate + NADPH -> 5-Methyltetrahydrofolate + NADP+  (cytosol)
   Genes: WP_012682047.1

11. Glycolaldehyde dehydrogenase (GCALDD), EC 1.2.1.21
   Glycolaldehyde + H2O + NAD+ -> Glycolate + 2 H+ + NADH  (cytosol)
   Genes: WP_012683550.1

Genes: WP_015895551.1, WP_012683550.1, WP_012682388.1, WP_012682253.1, WP_012683359.1, WP_083765367.1, WP_012682047.1, WP_012682784.1